YL2 (AGStecher/OMM12-Resource): ethanol degradation III
Organism: Bifidobacterium animalis
27 reactions and 1 gene.

reaction | equation | compartment | EC | gene rule | PMID
2,5-dioxopentanoate:NADP+ 5-oxidoreductase | H2O + NADP + 2,5-Dioxopentanoate <=> 2 H+ + 2-Oxoglutarate + NADPH | cytosol | 1.2.1.3, 1.1.1.70 | QQQ90558_1 | -
Acetaldehyde:NAD+ oxidoreductase | H2O + NAD + Acetaldehyde => 2 H+ + NADH + Acetate | cytosol | 1.2.1.3, 1.1.1.70 | QQQ90558_1 | -
Acetate:CoA ligase (AMP-forming) | ATP + CoA + Acetate => H+ + AMP + PPi + Acetyl-CoA | cytosol | 6.2.1.1 | - | -
ATP:acetate adenylyltransferase | ATP + Acetate => PPi + Acetyl adenylate | cytosol | 6.2.1.1 | - | -
acetyl adenylate:CoA acetyltransferase | CoA + Acetyl adenylate => H+ + AMP + Acetyl-CoA | cytosol | 6.2.1.1 | - | -
3-aminopropanal:NAD+ oxidoreductase | 2 H+ + NADH + beta-Alanine <=> H2O + NAD + 3-Aminopropanal | cytosol | 1.2.1.3, 1.1.1.70 | QQQ90558_1 | -
D-Glyceraldehyde:NAD+ oxidoreductase | H2O + NAD + D-Glyceraldehyde => 2 H+ + NADH + Glycerate | cytosol | 1.2.1.3, 1.1.1.70 | QQQ90558_1 | -
4-Aminobutyraldehyde:NAD+ oxidoreductase | H2O + NADP + 4-Aminobutanal => 2 H+ + NADPH + GABA | cytosol | 1.2.1.3, 1.1.1.70 | QQQ90558_1 | -
4-aminobutanal:NAD+ 1-oxidoreductase | H2O + NAD + 4-Aminobutanal => 2 H+ + NADH + GABA | cytosol | 1.2.1.3, 1.1.1.70 | QQQ90558_1 | -
Indole-3-acetaldehyde:NAD+ oxidoreductase | H2O + NAD + Indoleacetaldehyde <=> 2 H+ + NADH + Indoleacetate | cytosol | 1.2.1.3, 1.1.1.70 | QQQ90558_1 | -
2-Propyn-1-al:NAD+ oxidoreductase | H2O + NAD + 2-Propyn-1-al <=> 2 H+ + NADH + Propynoate | cytosol | 1.2.1.3, 1.1.1.70 | QQQ90558_1 | -
D-Glucuronolactone:NAD+ oxidoreductase | 2 H2O + NAD + Glucurone => 3 H+ + NADH + D-Glucarate | cytosol | 1.2.1.3, 1.1.1.70 | QQQ90558_1 | -
4-Trimethylammoniobutanal:NAD+ 1-oxidoreductase | H2O + NAD + 4-Trimethylammoniobutanal <=> 2 H+ + NADH + gamma-butyrobetaine | cytosol | 1.2.1.3, 1.1.1.70 | QQQ90558_1 | -
3,4-Dihydroxyphenylacetaldehyde:NAD+ oxidoreductase | H2O + NAD + Protocatechuatealdehyde <=> 2 H+ + NADH + Homoprotocatechuate | cytosol | 1.2.1.3, 1.1.1.70 | QQQ90558_1 | -
(S)-Methylmalonate semialdehyde:NAD+ oxidoreductase | H2O + NAD + 3-Oxo-2-methylpropanoate <=> 2 H+ + NADH + Methylmalonate | cytosol | 1.2.1.3, 1.1.1.70 | QQQ90558_1 | -
Imidazole acetaldehyde:NAD+ oxidoreductase | H2O + NAD + Imidazole acetaldehyde <=> 2 H+ + NADH + 4-Imidazoleacetate | cytosol | 1.2.1.3, 1.1.1.70 | QQQ90558_1 | -
3alpha,7alpha-Dihydroxy-5beta-cholestan-26-al:NAD+ oxidoreductase | H2O + NAD + 3alpha,7alpha-Dihydroxy-5beta-cholestan-26-al <=> 2 H+ + NADH + 3alpha,7alpha-Dihydroxy-5beta-cholestanate | cytosol | 1.2.1.3, 1.1.1.70 | QQQ90558_1 | -
3,4-Dihydroxymandelaldehyde:NAD+ oxidoreductase | H2O + NAD + 3,4-Dihydroxymandelaldehyde <=> 2 H+ + NADH + Dihydroxymandelic acid | cytosol | 1.2.1.3, 1.1.1.70 | QQQ90558_1 | -
3-Methoxy-4-hydroxyphenylglycolaldehyde:NAD+ oxidoreductase | H2O + NAD + 3-Methoxy-4-hydroxyphenylglycolaldehyde <=> 2 H+ + NADH + Vanillylmandelic acid | cytosol | 1.2.1.3, 1.1.1.70 | QQQ90558_1 | -
5-Hydroxyindoleacetaldehyde:NAD+ oxidoreductase | H2O + NAD + 5-Hydroxyindoleacetaldehyde <=> 2 H+ + NADH + 5-Hydroxyindoleacetate | cytosol | 1.2.1.3, 1.1.1.70 | QQQ90558_1 | -
N4-Acetylaminobutanal:NAD+ oxidoreductase | H2O + NAD + N4-Acetylaminobutanal <=> 2 H+ + NADH + 4-Acetamidobutanoate | cytosol | 1.2.1.3, 1.1.1.70 | QQQ90558_1 | -
Chloroacetaldehyde:NAD+ oxidoreductase | H2O + NAD + 2-Chloroethanal <=> 2 H+ + NADH + Chloroacetic acid | cytosol | 1.2.1.3, 1.1.1.70 | QQQ90558_1 | -
Aldehyde:NAD+ oxidoreductase | H2O + NAD + Perillaldehyde <=> 2 H+ + NADH + Perillic acid | cytosol | 1.2.1.3, 1.1.1.70 | QQQ90558_1 | -
1-octanal dehydrogenase (NAD+) | H2O + NAD + octanal <=> 2 H+ + NADH + octanoate | cytosol | 1.2.1.3, 1.1.1.70 | QQQ90558_1 | -
fatty aldehyde dehydrogenase | H2O + NAD + 1-Octanal <=> 2 H+ + NADH + octanoate | cytosol | 1.2.1.3, 1.1.1.70 | QQQ90558_1 | -
3-Butyn-1-al:NAD+ oxidoreductase | H2O + NAD + 3-Butyn-1-al <=> 2 H+ + NADH + 3-Butynoate | cytosol | 1.2.1.3, 1.1.1.70 | QQQ90558_1 | -
ALDEHYDE DEHYDROGENASE | H2O + NAD + 2-Oxopropanal => Pyruvate + 2 H+ + NADH | cytosol | 1.2.1.3, 1.1.1.70 | QQQ90558_1 | -